Glycine, serine and threonine metabolism in Lactobacillus iners
Subsystem of Lactobacillus iners LEAF 2062A-h1 (Tjmoutinho/Lactobacillus), a genome-scale metabolic model of Lactobacillus iners. It holds 7 reactions and 4 genes.
The model file names no subsystems; reactions are grouped by the subsystem or pathway that their identifiers have in BiGG, VMH, KEGG or MetaCyc, so a group may be only a fragment of its pathway.

reaction | equation | compartment | EC | gene rule | PMID
L-serine ammonia-lyase | L-Serine → NH3 + Pyruvate | cytosol | 4.2.1.13, 4.3.1.17, 4.3.1.19 | 879303_._3_._peg_._388 and 879303_._3_._peg_._389 | -
ATP:(R)-glycerate 3-phosphotransferase | ATP + Glycerate ⇌ ADP + H+ + 3-Phosphoglycerate | cytosol | 2.7.1.31 | 879303_._3_._peg_._632 | -
rxn12191 | NADP + Choline ⇌ NADPH + H+ + Betaine aldehyde | cytosol | 1.1.1.-, 1.1.1.1 | 879303_._3_._peg_._93 | -
choline dehydrogenase | NAD + Choline ⇌ NADH + H+ + Betaine aldehyde | cytosol | 1.1.1.1 | 879303_._3_._peg_._93 | -
Trimethylaminoacetate:L-homosysteine S-methyltransferase | Homocysteine + BET → L-Methionine + Dimethylglycine | cytosol | 2.1.1.5 | - | -
5,10-Methylenetetrahydrofolate:glycine hydroxymethyltransferase | L-Serine + Tetrahydrofolate → H2O + Glycine + 5-10-Methylenetetrahydrofolate | cytosol | 2.1.2.1 | - | -
S-Adenosyl-L-methionine:glycine N-methyltransferase | S-Adenosyl-homocysteine + H+ + Sarcosine → S-Adenosyl-L-methionine + Glycine | cytosol | 2.1.1.156, 2.1.1.162, 2.1.1.20 | - | -